A KEGG organism pathway
Organism: Geobacillus sp. Y4.1MC1 (Prokaryotes > Bacteria > Bacilli > Geobacillus)
Projected from a reference pathway through KEGG orthologs, so not all of it need apply to this organism.
Only part of this genome's gene assignments is listed here.

Reaction sequence 1
Step 1: UDP-N-acetyl-alpha-D-glucosamine <=> UDP-N-acetyl-D-mannosamine (R00420, EC 5.1.3.14). Catalysed by UDP-N-acetylglucosamine 2-epimerase (non-hydrolysing): GY4MC1_0267.
Step 2: UDP-N-acetyl-D-mannosamine => UDP-N-acetyl-D-mannosaminouronate. UDP-N-acetyl-D-mannosamine + 2 NAD+ + H2O <=> UDP-N-acetyl-D-mannosaminouronate + 2 NADH + 2 H+ (R03317, EC 1.1.1.336). Catalysed by UDP-N-acetyl-D-mannosaminuronic acid dehydrogenase: GY4MC1_0269.

Further reactions
  UDP-N-acetyl-alpha-D-glucosamine => UDP-2-acetamido-2,6-dideoxy-beta-L-arabino-hexos-4-ulose. UDP-N-acetyl-alpha-D-glucosamine <=> UDP-2-acetamido-2,6-dideoxy-beta-L-arabino-hexos-4-ulose + H2O (R09697, EC 4.2.1.115). Catalysed by UDP-N-acetylglucosamine 4,6-dehydratase: GY4MC1_0346.
  UDP-glucose => UDP-glucuronate. UDP-glucose + H2O + 2 NAD+ <=> UDP-glucuronate + 2 NADH + 2 H+ (R00286, EC 1.1.1.22). Catalysed by UDPglucose 6-dehydrogenase: GY4MC1_1977, GY4MC1_3634.
  UDP-2,4-bis(acetamido)-2,4,6-trideoxy-beta-L-altropyranose => 2,4-Bis(acetamido)-2,4,6-trideoxy-beta-L-altropyranose. UDP-2,4-bis(acetamido)-2,4,6-trideoxy-beta-L-altropyranose + H2O <=> 2,4-Bis(acetamido)-2,4,6-trideoxy-beta-L-altropyranose + UDP (R09834, EC 3.6.1.57). Catalysed by UDP-2,4-diacetamido-2,4,6-trideoxy-beta-L-altropyranose hydrolase: GY4MC1_0356.
  UDP-2-acetamido-3-amino-2,3-dideoxy-alpha-D-glucuronate => UDP-2,3-diacetamido-2,3-dideoxy-alpha-D-glucuronate. Acetyl-CoA + UDP-2-acetamido-3-amino-2,3-dideoxy-alpha-D-glucuronate <=> CoA + UDP-2,3-diacetamido-2,3-dideoxy-alpha-D-glucuronate (R10100, EC 2.3.1.201). Catalysed by UDP-2-acetamido-3-amino-2,3-dideoxy-glucuronate N-acetyltransferase: GY4MC1_0349.
  GDP-4-dehydro-6-deoxy-D-mannose => GDP-4-amino-4,6-dideoxy-alpha-D-mannose. GDP-4-amino-4,6-dideoxy-alpha-D-mannose + 2-Oxoglutarate <=> GDP-4-dehydro-6-deoxy-D-mannose + L-Glutamate (R10460, EC 2.6.1.102). Catalysed by perosamine synthetase: GY4MC1_0358.
  D-Mannose 1-phosphate <=> GDP-mannose. GTP + D-Mannose 1-phosphate <=> Diphosphate + GDP-mannose (R00885, EC 2.7.7.13). Catalysed by mannose-1-phosphate guanylyltransferase: GY4MC1_1995.
  D-Glucose 1-phosphate <=> UDP-glucose. UTP + D-Glucose 1-phosphate <=> Diphosphate + UDP-glucose (R00289, EC 2.7.7.9). Catalysed by UTP--glucose-1-phosphate uridylyltransferase: GY4MC1_3663.
  N-Acetyl-alpha-D-glucosamine 1-phosphate => UDP-N-acetyl-alpha-D-glucosamine. UTP + N-Acetyl-alpha-D-glucosamine 1-phosphate <=> Diphosphate + UDP-N-acetyl-alpha-D-glucosamine (R00416, EC 2.7.7.23). Catalysed by bifunctional UDP-N-acetylglucosamine pyrophosphorylase / glucosamine-1-phosphate N-acetyltransferase: GY4MC1_0046.

This pathway is O-Antigen nucleotide sugar biosynthesis - Geobacillus sp. Y4.1MC1.
KEGG pathway gmc00541
Class: Metabolism > Glycan biosynthesis and metabolism

Modules complete in this genome
  UDP-ManNAcA biosynthesis, UDP-GlcNAc => UDP-ManNAcA (M01014)
